One subsystem of AGORA2 Helicobacter pylori 908, a genome-scale metabolic model of Helicobacter pylori 908, version 2.01: 10 reactions and 18 genes.
Reactions are grouped by the subsystem they have in other AGORA2 strains.

- Acetyl-CoA + Carboxybiotin-carboxyl-carrier protein => Holocarboxylase (biotin covalent bound to Lys residue of apoC) + Malonyl-CoA in the cytoplasm. Acetyl-CoA:carbon-dioxide ligase (ADP-forming) (EC 6.4.1.2), encoded by HP908_RS02645 and HP908_RS04520.
- Acetate + ATP <=> Acetyl phosphate + ADP in the cytoplasm. acetate kinase (EC 2.7.2.1), encoded by WP_000404830.1 or HP908_RS04295.
- Acetyl-CoA + hydrogenphosphate <=> Acetyl phosphate + Coenzyme A in the cytoplasm. phosphotransacetylase (EC 2.3.1.8), encoded by WP_001191468.1 or HP908_RS04300.
- Acyl coenzyme A + Water <=> R total + Coenzyme A + 2 proton in the cytoplasm. Acyl-CoA hydrolase, encoded by HP908_RS04230.
- (R)-Acetoin <=> (S)-Acetoin in the cytoplasm. (R)-Acetoin racemase, encoded by HP908_RS07250 or WP_000861489.1.
- Nicotinamide adenine dinucleotide + (S)-2-Hydroxyglutarate <=> 2-Oxoglutarate + proton + Nicotinamide adenine dinucleotide - reduced in the cytoplasm. (S)-alpha-hydroxyglutarate dehydrogenase, encoded by WP_000285086.1.
- D-Glyceraldehyde + proton + Nicotinamide adenine dinucleotide - reduced <=> Glycerol + Nicotinamide adenine dinucleotide in the cytoplasm. alcohol dehydrogenase (glycerol) (EC 1.1.1.1), encoded by HP908_RS05150 or HP908_RS07195.
- Water + (R)-S-lactoylglutathionate(1-) => Reduced glutathione + proton + D-lactate in the cytoplasm. Hydroxyacylglutathione Hydrolase (EC 3.1.2.6), encoded by HP908_RS03865.
- Acetyl-CoA + Carbon dioxide + Reduced ferredoxin <=> Coenzyme A + Oxidized ferredoxin + proton + Pyruvate in the cytoplasm. Pyruvate-flavodoxin oxidoreductase (EC 1.2.7.-) (EC 1.2.7.1), encoded by HP908_RS05180 or HP908_RS05195 or HP908_RS05190 or HP908_RS05185.
- 2-Oxobutanoate + proton + Pyruvate => (S)-2-Aceto-2-hydroxybutanoate + Carbon dioxide in the cytoplasm. 2-aceto-2-hydroxybutanoate synthase (EC 2.2.1.6), encoded by WP_001232609.1.

Subsystem: Pyruvate metabolism